One subsystem of 1262961.0 (lanl/friendlyNets), a genome-scale metabolic model of Ruminococcus sp. CAG:563: 13 reactions and 12 genes.
The model file names no subsystems; reactions are grouped by the subsystem or pathway that their identifiers have in BiGG, VMH, KEGG or MetaCyc, so a group may be only a fragment of its pathway.

reaction | equation | compartment | EC | gene rule | PMID
N2-Acetyl-L-ornithine:2-oxoglutarate aminotransferase | 2-Oxoglutarate + N-Acetylornithine <=> 2-Acetamido-5-oxopentanoate + L-Glutamate | cytosol | 2.6.1.11 | CDA89110.1 | -
ATP:L-glutamate 5-phosphotransferase | L-Glutamate + ATP => L-Glutamyl 5-phosphate + ADP | cytosol | 2.7.2.11 | CDA90072.1 | -
L-glutamate-5-semialdehyde:NADP+ 5-oxidoreductase (phosphorylating) | NADPH + H+ + L-Glutamyl 5-phosphate => L-Glutamate5-semialdehyde + NADP + Phosphate | cytosol | 1.2.1.41 | CDA90071.1 | -
L-glutamate 5-semialdehyde dehydratase (spontaneous) | L-Glutamate5-semialdehyde => H2O + H+ + 1-Pyrroline-5-carboxylate | cytosol | - | - | -
L-Proline:NADP+ 5-oxidoreductase | NADP + L-Proline <=> 1-Pyrroline-5-carboxylate + NADPH + 2 H+ | cytosol | 1.5.1.2 | CDA90016.1 | -
L-Proline:NAD+ 5-oxidoreductase | NAD + L-Proline <=> NADH + 2 H+ + 1-Pyrroline-5-carboxylate | cytosol | 1.5.1.2 | CDA90016.1 | -
Acetyl-CoA:L-glutamate N-acetyltransferase | Acetyl-CoA + L-Glutamate => N-Acetyl-L-glutamate + CoA + H+ | cytosol | 2.3.1.1 | CDA89112.1 or CDA92018.1 or CDA90953.1 | -
N2-Acetyl-L-ornithine:L-glutamate N-acetyltransferase | N-Acetylornithine + L-Glutamate <=> Ornithine + N-Acetyl-L-glutamate | cytosol | 2.3.1.35 | CDA89112.1 | -
L-ornithine ammonia-lyase (cyclizing; L-proline-forming) | Ornithine => NH3 + L-Proline | cytosol | 4.3.1.12 | CDA88873.1 | -
Carbamoyl-phosphate:L-ornithine carbamoyltransferase | Ornithine + Carbamoylphosphate => Phosphate + H+ + Citrulline | cytosol | 2.1.3.3 | CDA89808.1 | -
ATP:N-acetyl-L-glutamate 5-phosphotransferase | ATP + N-Acetyl-L-glutamate <=> n-acetylglutamyl-phosphate + ADP | cytosol | 2.7.2.8 | CDA89111.1 | -
N-acetyl-L-glutamate-5-semialdehyde:NADP+ 5-oxidoreductase (phosphrylating) | NADPH + H+ + n-acetylglutamyl-phosphate => NADP + Phosphate + 2-Acetamido-5-oxopentanoate | cytosol | 1.2.1.38 | CDA89113.1 | -
4-Guanidinobutanamide amidohydrolase | 4-Guanidinobutanamide + H2O => 4-Guanidinobutanoate + NH3 | cytosol | 3.5.1.4 | CDA90358.1 | -

Subsystem: Arginine and proline metabolism